MetaCyc:pyrimidine deoxyribonucleotides de novo biosynthesis I in an organism or community that the file does not name
Subsystem of Model Exported from COBRA Toolbox (emilpaulitz/PCM), a genome-scale metabolic model of an organism or community that the file does not name. It holds 20 reactions and 3 genes.

- Adenosine 5-triphosphate + H+, proton + dTDP + 0.0486281 prot_O49203 → Adenosine 5-diphosphate + dTTP in the chloroplast. ATP:dTDP phosphotransferase (EC 2.7.4.6), encoded by At4g11010.
- Adenosine 5-diphosphate + dTTP + 0.00342846 prot_O49203 → Adenosine 5-triphosphate + H+, proton + dTDP in the chloroplast. ATP:dTDP phosphotransferase (reversible) (EC 2.7.4.6), encoded by At4g11010.
- Adenosine 5-triphosphate + H+, proton + dTDP + 0.0487018 prot_Q8LAH8 → Adenosine 5-diphosphate + dTTP in the chloroplast. ATP:dTDP phosphotransferase (EC 2.7.4.6), encoded by At4g23900.
- Adenosine 5-diphosphate + dTTP + 0.00343365 prot_Q8LAH8 → Adenosine 5-triphosphate + H+, proton + dTDP in the chloroplast. ATP:dTDP phosphotransferase (reversible) (EC 2.7.4.6), encoded by At4g23900.
- Adenosine 5-triphosphate + H+, proton + dTDP + 0.0482804 prot_O64903 → Adenosine 5-diphosphate + dTTP in the chloroplast. ATP:dTDP phosphotransferase (EC 2.7.4.6), encoded by At5g63310.
- Adenosine 5-diphosphate + dTTP + 0.00340394 prot_O64903 → Adenosine 5-triphosphate + H+, proton + dTDP in the chloroplast. ATP:dTDP phosphotransferase (reversible) (EC 2.7.4.6), encoded by At5g63310.
- Adenosine 5-triphosphate + H+, proton + dTMP + 0.447846 prot_standard → Adenosine 5-diphosphate + dTDP in the chloroplast. ATP:dTMP phosphotransferase (EC 2.7.4.12, 2.7.4.9), no gene assigned. Imported from aragem model, gpr from Uniprot
- Adenosine 5-diphosphate + dCTP + 0.00342846 prot_O49203 → Adenosine 5-triphosphate + H+, proton + dCDP in the chloroplast. ATP:dCDP phosphotransferase (reversible) (EC 2.7.4.6), encoded by At4g11010.
- Adenosine 5-triphosphate + H+, proton + dCDP + 0.0674371 prot_O49203 → Adenosine 5-diphosphate + dCTP in the chloroplast. ATP:dCDP phosphotransferase (EC 2.7.4.6), encoded by At4g11010.
- Adenosine 5-diphosphate + dCTP + 0.00343365 prot_Q8LAH8 → Adenosine 5-triphosphate + H+, proton + dCDP in the chloroplast. ATP:dCDP phosphotransferase (reversible) (EC 2.7.4.6), encoded by At4g23900.
- Adenosine 5-triphosphate + H+, proton + dCDP + 0.0675393 prot_Q8LAH8 → Adenosine 5-diphosphate + dCTP in the chloroplast. ATP:dCDP phosphotransferase (EC 2.7.4.6), encoded by At4g23900.
- Adenosine 5-diphosphate + dCTP + 0.00340394 prot_O64903 → Adenosine 5-triphosphate + H+, proton + dCDP in the chloroplast. ATP:dCDP phosphotransferase (reversible) (EC 2.7.4.6), encoded by At5g63310.
- Adenosine 5-triphosphate + H+, proton + dCDP + 0.0669549 prot_O64903 → Adenosine 5-diphosphate + dCTP in the chloroplast. ATP:dCDP phosphotransferase (EC 2.7.4.6), encoded by At5g63310.
- Adenosine 5-diphosphate + dUTP + 0.00342846 prot_O49203 → Adenosine 5-triphosphate + dUDP in the chloroplast. ATP:dUDP phosphotransferase (reversible) (EC 2.7.4.6), encoded by At4g11010.
- Adenosine 5-triphosphate + dUDP + 0.00342846 prot_O49203 → Adenosine 5-diphosphate + dUTP in the chloroplast. ATP:dUDP phosphotransferase (EC 2.7.4.6), encoded by At4g11010.
- Adenosine 5-diphosphate + dUTP + 0.00343365 prot_Q8LAH8 → Adenosine 5-triphosphate + dUDP in the chloroplast. ATP:dUDP phosphotransferase (reversible) (EC 2.7.4.6), encoded by At4g23900.
- Adenosine 5-triphosphate + dUDP + 0.00343365 prot_Q8LAH8 → Adenosine 5-diphosphate + dUTP in the chloroplast. ATP:dUDP phosphotransferase (EC 2.7.4.6), encoded by At4g23900.
- Adenosine 5-diphosphate + dUTP + 0.00340394 prot_O64903 → Adenosine 5-triphosphate + dUDP in the chloroplast. ATP:dUDP phosphotransferase (reversible) (EC 2.7.4.6), encoded by At5g63310.
- Adenosine 5-triphosphate + dUDP + 0.00340394 prot_O64903 → Adenosine 5-diphosphate + dUTP in the chloroplast. ATP:dUDP phosphotransferase (EC 2.7.4.6), encoded by At5g63310.
- H2O, water + H+, proton + dUTP + 0.447846 prot_standard → Diphosphate, Pyrophosphate + dUMP in the chloroplast. dUTP nucleotidohydrolase (EC 3.6.1.23), no gene assigned. Evidence and GPR from Uniprot or BRENDA